One subsystem of B_wexlerae (DriesClose/Validation-PaRMMoSaHN), a genome-scale metabolic model of an organism or community that the file does not name: 9 reactions and 3 genes.

1. 4-hydroxybenzaldehyde:NAD+ oxidoreductase, EC 1.2.1.28
   H2O + NAD + p-Hydroxybenzaldehyde ⇌ 2 H+ + NADH + 4-Hydroxybenzoate  (cytosol)
   Genes: KMAKEL_18435
   KEGG R01293; MetaNetX MNXR105209

2. Benzaldehyde:NAD+ oxidoreductase, EC 1.2.1.28
   H2O + NAD + Benzaldehyde ⇌ 2 H+ + NADH + Benzoate  (cytosol)
   Genes: KMAKEL_18435
   KEGG R01419, R01486; MetaNetX MNXR96365

3. cyclohexanol:NAD+ oxidoreductase, EC 1.1.1.245
   H+ + NADH + Cyclohexanone ⇌ NAD + Hexalin  (cytosol)
   Genes: KMAKEL_20910
   KEGG R02229; MetaNetX MNXR107392

4. Phenylethylalcohol:NAD+ oxidoreductase, EC 1.1.1.1
   NAD + 2-phenylethanol ⇌ H+ + NADH + alpha-Tolualdehyde  (cytosol)
   Genes: KMAKEL_11665
   KEGG R02611; MetaNetX MNXR95722

5. 4-Hydroxyphenylethanol:NAD+ oxidoreductase, EC 1.1.1.1
   NAD + Tyrosol ⇌ H+ + NADH + 4-Hydroxyphenylacetaldehyde  (cytosol)
   Genes: KMAKEL_11665
   KEGG R04304; MetaNetX MNXR108795

6. p-Methylbenzaldehyde:NADP+ oxidoreductase, EC 1.2.1.7
   H2O + NADP + p-Tolualdehyde ⇌ 2 H+ + NADPH + Toluate  (cytosol)
   Genes: KMAKEL_18435
   KEGG R05289; MetaNetX MNXR109459

7. rxn03934, EC 1.2.1.7
   H2O + NADP + o-Tolualdehyde ⇌ 2 H+ + NADPH + o-Toluate  (cytosol)
   Genes: KMAKEL_18435
   KEGG R05663; MetaNetX MNXR109745

8. rxn03935, EC 1.2.1.7
   H2O + NADP + m-Tolualdehyde ⇌ 2 H+ + NADPH + m-toluate  (cytosol)
   Genes: KMAKEL_18435
   KEGG R05664; MetaNetX MNXR109746

9. 3-hydroxybenzaldehyde:NAD+ oxidoreductase, EC 1.2.1.28
   H2O + NAD + 3-Hydroxybenzaldehyde ⇌ 2 H+ + NADH + 3-Hydroxybenzoate  (cytosol)
   Genes: KMAKEL_18435
   KEGG R07667; MetaNetX MNXR111262

Genes: KMAKEL_18435, KMAKEL_20910, KMAKEL_11665

Subsystem: 1,4-dimethylbenzene degradation to 4-methylbenzoate